Cardiolipin Biosynthesis CL(i-12:0/13:0/i-19:0/a-25:0) (SMP0306382)

Organism: Mus musculus
Category: Metabolite Pathway / Metabolic

Description:
Cardiolipin (CL) is an important component of the inner mitochondrial membrane where it constitutes about 20% of the total lipid composition. It is essential for the optimal function of numerous enzymes that are involved in mitochondrial energy metabolism (Wikipedia). Cardiolipin biosynthesis occurs mainly in the mitochondria, but there also exists an alternative synthesis route for CDP-diacylglycerol that takes place in the endoplasmic reticulum. This second route may supplement this pathway. All membrane-localized enzymes are coloured dark green in the image. First, dihydroxyacetone phosphate (or glycerone phosphate) from glycolysis is used by the cytosolic enzyme glycerol-3-phosphate dehydrogenase [NAD(+)] to synthesize sn-glycerol 3-phosphate. Second, the mitochondrial outer membrane enzyme glycerol-3-phosphate acyltransferase esterifies an acyl-group to the sn-1 position of sn-glycerol 3-phosphate to form 1-acyl-sn-glycerol 3-phosphate (lysophosphatidic acid or LPA). Third, the enzyme 1-acyl-sn-glycerol-3-phosphate acyltransferase converts LPA into phosphatidic acid (PA or 1,2-diacyl-sn-glycerol 3-phosphate) by esterifying an acyl-group to the sn-2 position of the glycerol backbone. PA is then transferred to the inner mitochondrial membrane to continue cardiolipin synthesis. Fourth, magnesium-dependent phosphatidate cytidylyltransferase catalyzes the conversion of PA into CDP-diacylglycerol. Fifth, CDP-diacylglycerol--glycerol-3-phosphate 3-phosphatidyltransferase synthesizes phosphatidylglycerophosphate (PGP). Sixth, phosphatidylglycerophosphatase and protein-tyrosine phosphatase dephosphorylates PGP to form phosphatidylglycerol (PG). Last, cardiolipin synthase catalyzes the synthesis of cardiolipin by transferring a phosphatidyl group from a second CDP-diacylglycerol to PG. It requires a divalent metal cation cofactor.

References:
PMID 3027100, PMID 3755721, PMID 3015943, PMID 1721057, PMID 16682971, PMID 16141072